# Phosphotransferase system (PTS) - Lacticaseibacillus rhamnosus Lc 705
KEGG pathway lrl02060
Organism: Lacticaseibacillus rhamnosus Lc 705 (Prokaryotes > Bacteria > Bacilli > Lacticaseibacillus)
Projected from a reference pathway through KEGG orthologs, so not all of it need apply to this organism.
Class: Environmental Information Processing > Membrane transport

## Interactions and regulation (reference wiring, genes placed by orthology)
  Key: -> activation, -| inhibition, => induced expression, =| repressed expression, --- binding, -+- dissociation, ..> indirect effect, -/- lost interaction, ... state change.
  pts -> ptsH (phosphorylation)
  ptsH -> crr/pts; the complex of glvC + crr/pts; pts/scrA; bglF/treB/bglH; the complex of lacE + lacF; the complex of celC/pts/celB + celB/celA + celA group (celA, chbA, pts, celC); pts/mtlF/mtlA; the complex of manD/levG/manA + manC/pts/levF + manA/manB/pts; the complex of sorD + sorC + sorB + sorA; the complex of agaV + agaD + agaW + pts; pts; the complex of srlE + pts/srlB + srlA; the complex of pts + gatC/pts + gatA/pts; the complex of ulaA/LC705_00433 [ulaA] + sgaA/cmtB + ulaB/sgaB/rmpB; the complex of pts/gatB + pts (phosphorylation)
  crr/pts is linked to D-Glucose 6-phosphate (relation type not given)
  The complex of manD/levG/manA + manC/pts/levF + manA/manB/pts is linked to D-Mannose 6-phosphate (relation type not given)
  The complex of glvC + crr/pts is linked to Maltose 6'-phosphate/D-Glucose 6-phosphate (relation type not given)
  pts is linked to Fructoselysine 6-phosphate/Glucoselysine-6-phosphate (relation type not given)
  The complex of sorD + sorC + sorB + sorA is linked to Sorbose 1-phosphate (relation type not given)
  bglF/treB/bglH is linked to Arbutin 6-phosphate/Salicin 6-phosphate (relation type not given)
  pts/scrA is linked to Sucrose 6-phosphate (relation type not given)
  crr/pts is linked to Arbutin 6-phosphate/Salicin 6-phosphate/6-Phospho-beta-D-glucosyl-(1,4)-D-glucose (relation type not given)
  pts is linked to D-Galactosamine 6-phosphate (relation type not given)
  The complex of agaV + agaD + agaW + pts is linked to N-Acetyl-D-galactosamine 6-phosphate (relation type not given)
  crr/pts is linked to N-Acetylmuramic acid 6-phosphate (relation type not given)
  crr/pts is linked to alpha,alpha'-Trehalose 6-phosphate (relation type not given)
  The complex of pts + gatC/pts + gatA/pts is linked to Galactitol 1-phosphate (relation type not given)
  The complex of srlE + pts/srlB + srlA is linked to Sorbitol 6-phosphate (relation type not given)
  pts/mtlF/mtlA is linked to D-Mannitol 1-phosphate (relation type not given)
  The complex of lacE + lacF is linked to Lactose 6'-phosphate (relation type not given)
  The complex of pts/gatB + pts is linked to D-Galactose 6-phosphate (relation type not given)
  The complex of ulaA/LC705_00433 [ulaA] + sgaA/cmtB + ulaB/sgaB/rmpB is linked to L-Ascorbate 6-phosphate (relation type not given)
  The complex of celC/pts/celB + celB/celA + celA group is linked to N,N'-Diacetylchitobiose 6'-phosphate/6-Phospho-beta-D-glucosyl-(1,4)-D-glucose (relation type not given)
  ptsH -> frvB group (frvB, fruA, frwC1, frvC, frwB1, frvA, frwA1) (phosphorylation)
  D-Glucose is linked to crr/pts (relation type not given)
  D-Mannose is linked to the complex of manD/levG/manA + manC/pts/levF + manA/manB/pts (relation type not given)
  fruB is linked to beta-D-Fructose 1,6-bisphosphate (relation type not given)
  Maltose/D-Glucose is linked to the complex of glvC + crr/pts (relation type not given)
  Sorbose is linked to the complex of sorD + sorC + sorB + sorA (relation type not given)
  Fructoselysine/Glucoselysine is linked to pts (relation type not given)
  Sucrose is linked to pts/scrA (relation type not given)
  Arbutin/Salicin is linked to bglF/treB/bglH (relation type not given)
  Arbutin/Salicin/Cellobiose is linked to crr/pts (relation type not given)
  N-Acetyl-D-galactosamine is linked to the complex of agaV + agaD + agaW + pts (relation type not given)
  D-Galactosamine is linked to pts (relation type not given)
  Nitrogen is linked to LC705_00448 [ptsN] (relation type not given)
  alpha,alpha-Trehalose is linked to crr/pts (relation type not given)
  N-Acetylmuramate is linked to crr/pts (relation type not given)
  D-Sorbitol is linked to the complex of srlE + pts/srlB + srlA (relation type not given)
  Galactitol is linked to the complex of pts + gatC/pts + gatA/pts (relation type not given)
  Lactose is linked to the complex of lacE + lacF (relation type not given)
  Mannitol is linked to pts/mtlF/mtlA (relation type not given)
  Ascorbate is linked to the complex of ulaA/LC705_00433 [ulaA] + sgaA/cmtB + ulaB/sgaB/rmpB (relation type not given)
  D-Galactose is linked to the complex of pts/gatB + pts (relation type not given)
  Cellobiose/Chitobiose is linked to the complex of celC/pts/celB + celB/celA + celA group (relation type not given)

## Genes
  pts (LC705_01801): Phosphoenolpyruvate-protein phosphotransferase [K08483; EC 2.7.3.9]
  ptsH (LC705_01803): Phosphocarrier protein HPr [K02784]
  crr (LC705_00442): PTS system, IIA component [K02777; EC 2.7.1.-]
  pts (LC705_02708): PTS system, maltose-specific IIA component [K02777; EC 2.7.1.-]
  glvC (LC705_02704): PTS system, maltose-specific IIBC component [K02791; EC 2.7.1.199, 2.7.1.208]
  pts (LC705_00122): PTS system, sucrose-specific IIABC component [K02810; EC 2.7.1.211]
  scrA (LC705_02097): PTS system, sucrose-specific IIBC component [K02810; EC 2.7.1.211]
  bglF (LC705_00445): PTS system, beta-glucoside-specific IIABC component [K02757; EC 2.7.1.-]
  treB (LC705_00581): PTS system, beta-glucoside-specific IIABC component [K02757; EC 2.7.1.-]
  bglH (LC705_01140): PTS system, beta-glucoside-specific IIABC component [K02757; EC 2.7.1.-]
  bglF (LC705_02187): PTS system, beta-glucoside-specific IIABC component [K02757; EC 2.7.1.-]
  glvC (LC705_00438): PTS system, IIBC component [K02750; EC 2.7.1.208, 2.7.1.-]
  glvC (LC705_00456): PTS system, IIBC component [K02750; EC 2.7.1.208, 2.7.1.-]
  pts (LC705_02736): PTS system, ascorbate-specific IIA component [K02798; EC 2.7.1.197]
  mtlF (LC705_02874): PTS system, mannitol-specific IIA component [K02798; EC 2.7.1.197]
  mtlA (LC705_02876): PTS system, mannitol-specific IIBC component [K02800; EC 2.7.1.197]
  lacF (LC705_00314): PTS system, lactose-specific IIA component [K02786; EC 2.7.1.207]
  lacF (LC705_00624): PTS system, lactose-specific IIA component [K02786; EC 2.7.1.207]
  lacF (LC705_p00065): PTS system, lactose-specific IIA component [K02786; EC 2.7.1.207]
  lacE (LC705_00312): PTS system, lactose-specific IIBC component [K02788; EC 2.7.1.207]
  lacE (LC705_00622): PTS system, lactose-specific IIBC component [K02788; EC 2.7.1.207]
  lacE (LC705_p00063): PTS system, lactose-specific IIBC component [K02788; EC 2.7.1.207]
  celA (LC705_00157): PTS system, cellobiose-specific IIA component [K02759; EC 2.7.1.196, 2.7.1.205]
  chbA (LC705_00340): PTS system, lactose/cellobiose-specific IIA component [K02759; EC 2.7.1.196, 2.7.1.205]
  pts (LC705_01117): PTS system, IIA component [K02759; EC 2.7.1.196, 2.7.1.205]
  celC (LC705_02069): PTS system, cellobiose-specific IIA component [K02759; EC 2.7.1.196, 2.7.1.205]
  celA (LC705_02812): PTS system, cellobiose-specific IIA component [K02759; EC 2.7.1.196, 2.7.1.205]
  celB (LC705_00156): PTS system, cellobiose-specific IIB component [K02760; EC 2.7.1.196, 2.7.1.205]
  celA (LC705_00339): PTS system, lactose/cellobiose-specific IIB component [K02760; EC 2.7.1.196, 2.7.1.205]
  celA (LC705_02237): PTS system, cellobiose-specific IIB component [K02760; EC 2.7.1.196, 2.7.1.205]
  celB (LC705_02811): PTS system, cellobiose-specific IIB component [K02760; EC 2.7.1.196, 2.7.1.205]
  celC (LC705_00159): PTS system, IIC component [K02761]
  pts (LC705_00306): PTS system, cellobiose-specific IIC component [K02761]
  pts (LC705_00338): PTS system, IIC component [K02761]
  celB (LC705_02073): PTS system, cellobiose-specific IIC component [K02761]
  celC (LC705_02809): PTS system, cellobiose-specific IIC component [K02761]
  manA (LC705_00332): PTS system, mannose-specific IIA component [K02793; EC 2.7.1.191]
  manB (LC705_02698): PTS system, mannose-specific IIB component [K02794; EC 2.7.1.191]
  pts (LC705_02765): PTS system, mannose/fructose/N-acetylgalactosamine-specific IIB component [K02794; EC 2.7.1.191]
  manA (LC705_02826): PTS system, mannose-specific IIAB component [K02794; EC 2.7.1.191]
  manC (LC705_00330): PTS system, mannose-specific IIC component [K02795]
  pts (LC705_00485): PTS system, IIC component [K02795]
  manC (LC705_02700): PTS system, mannose-specific IIC component [K02795]
  levF (LC705_02767): PTS system, mannose/fructose/N-acetylgalactosamine-specific IIC component [K02795]
  manC (LC705_02824): PTS system, mannose-specific IIC component [K02795]
  manD (LC705_00331): PTS system, mannose-specific IID component [K02796]
  levG (LC705_00486): PTS system, IID component [K02796]
  manA (LC705_02699): PTS system, mannose-specific IID component [K02796]
  levG (LC705_02766): PTS system, mannose/fructose/N-acetylgalactosamine-specific IID component [K02796]
  manD (LC705_02823): PTS system, mannose-specific IID component [K02796]
  pts (LC705_00488): PTS system, IIA component [K19506; EC 2.7.1.-]
  sorA (LC705_00408): PTS system, sorbose-specific IIA component [K02812; EC 2.7.1.206]
  sorB (LC705_00409): PTS system, sorbose-specific IIB component [K02813; EC 2.7.1.206]
  sorC (LC705_00410): PTS system, sorbose-specific IIC component [K02814]
  sorD (LC705_00411): PTS system, sorbose-specific IID component [K02815]
  pts (LC705_02684): PTS system, mannose-specific IIA component [K02744; EC 2.7.1.-]
  agaV (LC705_02687): PTS system, mannose-specific IIB component [K02745; EC 2.7.1.-]
  agaW (LC705_02686): PTS system, mannose-specific IIC component [K02746]
  agaD (LC705_02685): PTS system, mannose-specific IID component [K02747]
  pts (LC705_00922): PTS system, glucitol/sorbitol-specific IIA component [K02781; EC 2.7.1.198]
  srlB (LC705_02720): PTS system, glucitol/sorbitol-specific IIA component [K02781; EC 2.7.1.198]
  srlE (LC705_02721): PTS system, glucitol/sorbitol-specific, IIB component [K02782; EC 2.7.1.198]
  srlA (LC705_02722): PTS system, glucitol/sorbitol-specific IIC component [K02783]
  gatA (LC705_00428): PTS system, galactitol-specific IIA component [K02773; EC 2.7.1.200]
  pts (LC705_02582): PTS system, galactitol-specific IIA component [K02773; EC 2.7.1.200]
  gatA (LC705_02667): PTS system, galactitol-specific IIA component [K02773; EC 2.7.1.200]
  pts (LC705_00427): PTS system, galactitol-specific IIB component [K02774; EC 2.7.1.200]
  gatC (LC705_00401): PTS system, galactitol-specific IIC component [K02775]
  pts (LC705_00426): PTS system, galactitol-specific IIC component [K02775]
  pts (LC705_02665): PTS system, galactitol-specific IIC component [K02775]
  pts (LC705_00631): PTS system, galacitol-specific IIA component [K20112; EC 2.7.1.204]
  pts (LC705_00632): PTS system, galacitol-specific IIB component [K20113; EC 2.7.1.204]
  gatB (LC705_02666): PTS system, galactitol-specific IIB component [K20113; EC 2.7.1.204]
  pts (LC705_00633): PTS system, galactose-specific IIC component [K20114]
  sgaA (LC705_00432): PTS system, IIA component [K02821; EC 2.7.1.194]
  cmtB (LC705_00465): PTS system, IIA component [K02821; EC 2.7.1.194]
  ulaB (LC705_00387): PTS system, IIB component [K02822; EC 2.7.1.194]
  sgaB (LC705_00434): PTS system, IIB component [K02822; EC 2.7.1.194]
  rmpB (LC705_00466): PTS system, lactose/cellobiose-specific IIB component [K02822; EC 2.7.1.194]
  sgaB (LC705_02734): PTS system, ascorbate-specific IIB component [K02822; EC 2.7.1.194]
  ulaA (LC705_00183): PTS system, ascorbate-specific IIC component [K03475]
  ulaA (LC705_00388): PTS system, IIC component [K03475]
  LC705_00433: PTS system, IIC component [K03475]
  ulaA (LC705_00467): PTS system, IIC component [K03475]
  ulaA (LC705_02735): PTS system, ascorbate-specific IIC component [K03475]
  frvB (LC705_00077): PTS system, IICB component [K02770; EC 2.7.1.202]
  fruA (LC705_00323): PTS system, fructose-specific IIC component [K02770; EC 2.7.1.202]
  fruA (LC705_00404): PTS system, fructose-specific, IIABC component [K02770; EC 2.7.1.202]
  frwC1 (LC705_00452): PTS system, fructose-specific IIC component [K02770; EC 2.7.1.202]
  fruA (LC705_01372): PTS system, fructose-specific IIABC component [K02770; EC 2.7.1.202]
  frvC (LC705_p00027): PTS system, fructose-specific IIC component [K02770; EC 2.7.1.202]
  frwB1 (LC705_00451): PTS system, fructose-specific IIB component [K02769; EC 2.7.1.202]
  frvB (LC705_p00026): PTS system, fructose-specific IIB component [K02769; EC 2.7.1.202]
  frvA (LC705_00078): PTS system, IIA component [K02768; EC 2.7.1.202]
  frwA1 (LC705_00450): PTS system, fructose-specific IIA component [K02768; EC 2.7.1.202]
  frvA (LC705_p00025): PTS system, fructose-specific IIA component [K02768; EC 2.7.1.202]
  fruB (LC705_01373): 1-phosphofructokinase [K00882; EC 2.7.1.56]
  LC705_00448: PTS system, IIA component [K02806; EC 2.7.1.-]
